One subsystem of AGORA2 Bacteroides thetaiotaomicron CL09T03C10, a genome-scale metabolic model of Bacteroides thetaiotaomicron CL09T03C10, version 2.01: 107 reactions and 16 genes.

1. 2-methylpropionyl-ACPmalonyl-[acyl-carrier-protein] C-acyltransferase (decarboxylating), EC 2.3.1.41
   2-methylpropionyl-ACP,isobutyryl-ACP + H+ + Malonyl-[acyl-carrier protein] => 4-methyl-3-oxo-pentanoyl-ACP + acyl carrier protein + CO2  (cytosol)
   Genes: (HMPREF1057_RS15910 or HMPREF1057_RS06965) and (HMPREF1057_RS06425 or HMPREF1057_RS09265 or HMPREF1057_RS06415)

2. 4-methyl-3-oxo-pentanoyl-ACPNADP+ oxidoreductase, EC 1.1.1.100
   4-methyl-3-oxo-pentanoyl-ACP + H+ + NADPH <=> 4-methyl-3-hydroxy-pentanoyl-ACP + NADP+  (cytosol)
   Genes: HMPREF1057_RS02555 or HMPREF1057_RS07550 or HMPREF1057_RS06430 or HMPREF1057_RS06380

3. 3-methylbutanoyl-ACPmalonyl-[acyl-carrier-protein] C-acyltransferase (decarboxylating), EC 2.3.1.41
   3-methylbutanoyl-ACP,isovaleryl-ACP + H+ + Malonyl-[acyl-carrier protein] => 5-methyl-3-oxo-hexanoyl-ACP + acyl carrier protein + CO2  (cytosol)
   Genes: (HMPREF1057_RS06415 or HMPREF1057_RS09265 or HMPREF1057_RS06425) and (HMPREF1057_RS06965 or HMPREF1057_RS15910)

4. 5-methyl-3-oxo-hexanoyl-ACPNADP+ oxidoreductase, EC 1.1.1.100
   5-methyl-3-oxo-hexanoyl-ACP + H+ + NADPH <=> 5-methyl-3-hydroxy-hexanoyl-ACP + NADP+  (cytosol)
   Genes: HMPREF1057_RS06380 or HMPREF1057_RS06430 or HMPREF1057_RS07550 or HMPREF1057_RS02555

5. 5-methyl-3-hydroxy-hexanoyl-ACP hydro-lyase, EC 4.2.1.59
   5-methyl-3-hydroxy-hexanoyl-ACP => 5-methyl-trans-hex-2-enoyl-ACP + H2O  (cytosol)

6. 5-methyl-trans-hex-2-enoyl-ACPNAD+ oxidoreductase (A-specific), EC 1.3.1.9
   5-methyl-trans-hex-2-enoyl-ACP + H+ + NADH => 5-methyl-hexanoyl-ACP + NAD+  (cytosol)
   Genes: HMPREF1057_RS05360

7. 5-methyl-hexanoyl-ACPmalonyl-[acyl-carrier-protein] C-acyltransferase (decarboxylating), EC 2.3.1.41
   5-methyl-hexanoyl-ACP + H+ + Malonyl-[acyl-carrier protein] => 7-methyl-3-oxo-octanoyl-ACP + acyl carrier protein + CO2  (cytosol)
   Genes: (HMPREF1057_RS09265 or HMPREF1057_RS06425 or HMPREF1057_RS06415) and (HMPREF1057_RS06965 or HMPREF1057_RS15910)

8. 7-methyl-3-oxo-octanoyl-ACPNADP+ oxidoreductase, EC 1.1.1.100
   7-methyl-3-oxo-octanoyl-ACP + H+ + NADPH <=> 7-methyl-3-hydroxy-octanoyl-ACP + NADP+  (cytosol)
   Genes: HMPREF1057_RS07550 or HMPREF1057_RS02555 or HMPREF1057_RS06380 or HMPREF1057_RS06430

9. 7-methyl-3-hydroxy-octanoyl-ACP hydro-lyase, EC 4.2.1.59
   7-methyl-3-hydroxy-octanoyl-ACP => 7-methyl-trans-oct-2-enoyl-ACP + H2O  (cytosol)

10. 7-methyl-trans-oct-2-enoyl-ACPNAD+ oxidoreductase (A-specific), EC 1.3.1.9
   7-methyl-trans-oct-2-enoyl-ACP + H+ + NADH => 7-methyl-octanoyl-ACP + NAD+  (cytosol)
   Genes: HMPREF1057_RS05360

11. 7-methyl-octanoyl-ACPmalonyl-[acyl-carrier-protein] C-acyltransferase (decarboxylating), EC 2.3.1.41
   7-methyl-octanoyl-ACP + H+ + Malonyl-[acyl-carrier protein] => 9-methyl-3-oxo-decanoyl-ACP + acyl carrier protein + CO2  (cytosol)
   Genes: (HMPREF1057_RS09265 or HMPREF1057_RS06425 or HMPREF1057_RS06415) and (HMPREF1057_RS06965 or HMPREF1057_RS15910)

12. 9-methyl-3-oxo-decanoyl-ACPNADP+ oxidoreductase, EC 1.1.1.100
   9-methyl-3-oxo-decanoyl-ACP + H+ + NADPH <=> 9-methyl-3-hydroxy-decanoyl-ACP + NADP+  (cytosol)
   Genes: HMPREF1057_RS06380 or HMPREF1057_RS06430 or HMPREF1057_RS07550 or HMPREF1057_RS02555

13. 9-methyl-3-hydroxy-decanoyl-ACP hydro-lyase, EC 4.2.1.59
   9-methyl-3-hydroxy-decanoyl-ACP => 9-methyl-trans-dec-2-enoyl-ACP + H2O  (cytosol)

14. 9-methyl-trans-dec-2-enoyl-ACPNAD+ oxidoreductase (A-specific), EC 1.3.1.9
   9-methyl-trans-dec-2-enoyl-ACP + H+ + NADH => 9-methyl-decanoyl-ACP + NAD+  (cytosol)
   Genes: HMPREF1057_RS05360

15. 9-methyl-decanoyl-ACPmalonyl-[acyl-carrier-protein] C-acyltransferase (decarboxylating), EC 2.3.1.41
   9-methyl-decanoyl-ACP + H+ + Malonyl-[acyl-carrier protein] => 11-methyl-3-oxo-dodecanoyl-ACP + acyl carrier protein + CO2  (cytosol)
   Genes: (HMPREF1057_RS15910 or HMPREF1057_RS06965) and (HMPREF1057_RS09265 or HMPREF1057_RS06425 or HMPREF1057_RS06415)

16. 11-methyl-3-oxo-dodecanoyl-ACPNADP+ oxidoreductase, EC 1.1.1.100
   11-methyl-3-oxo-dodecanoyl-ACP + H+ + NADPH <=> 11-methyl-3-hydroxy-dodecanoyl-ACP + NADP+  (cytosol)
   Genes: HMPREF1057_RS07550 or HMPREF1057_RS02555 or HMPREF1057_RS06380 or HMPREF1057_RS06430

17. 11-methyl-3-hydroxy-dodecanoyl-ACP hydro-lyase, EC 4.2.1.59
   11-methyl-3-hydroxy-dodecanoyl-ACP => 11-methyl-trans-dodec-2-enoyl-ACP + H2O  (cytosol)

18. 11-methyl-trans-dodec-2-enoyl-ACPNAD+ oxidoreductase (A-specific), EC 1.3.1.9
   11-methyl-trans-dodec-2-enoyl-ACP + H+ + NADH => 11-methyl-dodecanoyl-ACP + NAD+  (cytosol)
   Genes: HMPREF1057_RS05360

19. 11-methyl-dodecanoyl-ACPmalonyl-[acyl-carrier-protein] C-acyltransferase (decarboxylating), EC 2.3.1.41
   11-methyl-dodecanoyl-ACP + H+ + Malonyl-[acyl-carrier protein] => 13-methyl-3-oxo-tetra-decanoyl-ACP + acyl carrier protein + CO2  (cytosol)
   Genes: (HMPREF1057_RS06965 or HMPREF1057_RS15910) and (HMPREF1057_RS09265 or HMPREF1057_RS06425 or HMPREF1057_RS06415)

20. 13-methyl-3-oxo-tetra-decanoyl-ACPNADP+ oxidoreductase, EC 1.1.1.100
   13-methyl-3-oxo-tetra-decanoyl-ACP + H+ + NADPH <=> 13-methyl-3-hydroxy-tetra-decanoyl-ACP + NADP+  (cytosol)
   Genes: HMPREF1057_RS06430 or HMPREF1057_RS06380 or HMPREF1057_RS02555 or HMPREF1057_RS07550

21. 13-methyl-3-hydroxy-tetra-decanoyl-ACP hydro-lyase, EC 4.2.1.59
   13-methyl-3-hydroxy-tetra-decanoyl-ACP => 13-methyl-trans-tetra-dec-2-enoyl-ACP + H2O  (cytosol)

22. 13-methyl-trans-tetra-dec-2-enoyl-ACPNAD+ oxidoreductase (A-specific), EC 1.3.1.9
   13-methyl-trans-tetra-dec-2-enoyl-ACP + H+ + NADH => 13-methyl-tetra-decanoyl-ACP + NAD+  (cytosol)
   Genes: HMPREF1057_RS05360

23. 13-methyl-tetra-decanoyl-ACPmalonyl-[acyl-carrier-protein] C-acyltransferase (decarboxylating), EC 2.3.1.41
   13-methyl-tetra-decanoyl-ACP + H+ + Malonyl-[acyl-carrier protein] => 15-methyl-3-oxo-hexa-decanoyl-ACP + acyl carrier protein + CO2  (cytosol)
   Genes: (HMPREF1057_RS06965 or HMPREF1057_RS15910) and (HMPREF1057_RS09265 or HMPREF1057_RS06425 or HMPREF1057_RS06415)

24. 15-methyl-3-oxo-hexa-decanoyl-ACPNADP+ oxidoreductase, EC 1.1.1.100
   15-methyl-3-oxo-hexa-decanoyl-ACP + H+ + NADPH <=> 15-methyl-3-hydroxy-hexa-decanoyl-ACP + NADP+  (cytosol)
   Genes: HMPREF1057_RS06380 or HMPREF1057_RS06430 or HMPREF1057_RS07550 or HMPREF1057_RS02555

25. 15-methyl-3-hydroxy-hexa-decanoyl-ACP hydro-lyase, EC 4.2.1.59
   15-methyl-3-hydroxy-hexa-decanoyl-ACP => 15-methyl-trans-hexa-dec-2-enoyl-ACP + H2O  (cytosol)

26. 15-methyl-trans-hexa-dec-2-enoyl-ACPNAD+ oxidoreductase (A-specific), EC 1.3.1.9
   15-methyl-trans-hexa-dec-2-enoyl-ACP + H+ + NADH => 15-methyl-hexa-decanoyl-ACP + NAD+  (cytosol)
   Genes: HMPREF1057_RS05360

27. 4-methyl-3-oxo-hexanoyl-ACPmalonyl-[acyl-carrier-protein] C-acyltransferase (decarboxylating), EC 2.3.1.41
   2-methylbutanoyl-ACP,2-methylbutyryl-ACP + H+ + Malonyl-[acyl-carrier protein] => 4-methyl-3-oxo-hexanoyl-ACP + acyl carrier protein + CO2  (cytosol)
   Genes: (HMPREF1057_RS15910 or HMPREF1057_RS06965) and (HMPREF1057_RS09265 or HMPREF1057_RS06425 or HMPREF1057_RS06415)

28. 4-methyl-3-oxo-hexanoyl-ACPNADP+ oxidoreductase, EC 1.1.1.100
   4-methyl-3-oxo-hexanoyl-ACP + H+ + NADPH <=> 4-methyl-3-hydroxy-hexanoyl-ACP + NADP+  (cytosol)
   Genes: HMPREF1057_RS06430 or HMPREF1057_RS06380 or HMPREF1057_RS07550 or HMPREF1057_RS02555

29. 4-methyl-3-hydroxy-hexanoyl-ACP hydro-lyase, EC 4.2.1.59
   4-methyl-3-hydroxy-hexanoyl-ACP => 4-methyl-trans-hex-2-enoyl-ACP + H2O  (cytosol)

30. 4-methyl-trans-hex-2-enoyl-ACPNAD+ oxidoreductase (A-specific), EC 1.3.1.9
   4-methyl-trans-hex-2-enoyl-ACP + H+ + NADH => 4-methyl-hexanoyl-ACP + NAD+  (cytosol)
   Genes: HMPREF1057_RS05360

31. 4-methyl-hexanoyl-ACPmalonyl-[acyl-carrier-protein] C-acyltransferase (decarboxylating), EC 2.3.1.41
   4-methyl-hexanoyl-ACP + H+ + Malonyl-[acyl-carrier protein] => 6-methyl-3-oxo-octanoyl-ACP + acyl carrier protein + CO2  (cytosol)
   Genes: (HMPREF1057_RS15910 or HMPREF1057_RS06965) and (HMPREF1057_RS06415 or HMPREF1057_RS06425 or HMPREF1057_RS09265)

32. 6-methyl-3-oxo-octanoyl-ACPNADP+ oxidoreductase, EC 1.1.1.100
   6-methyl-3-oxo-octanoyl-ACP + H+ + NADPH <=> 6-methyl-3-hydroxy-octanoyl-ACP + NADP+  (cytosol)
   Genes: HMPREF1057_RS02555 or HMPREF1057_RS07550 or HMPREF1057_RS06380 or HMPREF1057_RS06430

33. 6-methyl-3-hydroxy-octanoyl-ACP hydro-lyase, EC 4.2.1.59
   6-methyl-3-hydroxy-octanoyl-ACP => 6-methyl-trans-oct-2-enoyl-ACP + H2O  (cytosol)

34. 6-methyl-trans-oct-2-enoyl-ACPNAD+ oxidoreductase (A-specific), EC 1.3.1.9
   6-methyl-trans-oct-2-enoyl-ACP + H+ + NADH => 6-methyl-octanoyl-ACP + NAD+  (cytosol)
   Genes: HMPREF1057_RS05360

35. 6-methyl-octanoyl-ACPmalonyl-[acyl-carrier-protein] C-acyltransferase (decarboxylating), EC 2.3.1.41
   6-methyl-octanoyl-ACP + H+ + Malonyl-[acyl-carrier protein] => 8-methyl-3-oxo-decanoyl-ACP + acyl carrier protein + CO2  (cytosol)
   Genes: (HMPREF1057_RS15910 or HMPREF1057_RS06965) and (HMPREF1057_RS09265 or HMPREF1057_RS06425 or HMPREF1057_RS06415)

36. 8-methyl-3-oxo-decanoyl-ACPNADP+ oxidoreductase, EC 1.1.1.100
   8-methyl-3-oxo-decanoyl-ACP + H+ + NADPH <=> 8-methyl-3-hydroxy-decanoyl-ACP + NADP+  (cytosol)
   Genes: HMPREF1057_RS06380 or HMPREF1057_RS06430 or HMPREF1057_RS02555 or HMPREF1057_RS07550

37. 8-methyl-3-hydroxy-decanoyl-ACP hydro-lyase, EC 4.2.1.59
   8-methyl-3-hydroxy-decanoyl-ACP => 8-methyl-trans-dec-2-enoyl-ACP + H2O  (cytosol)

38. 8-methyl-trans-dec-2-enoyl-ACPNAD+ oxidoreductase (A-specific), EC 1.3.1.9
   8-methyl-trans-dec-2-enoyl-ACP + H+ + NADH => 8-methyl-decanoyl-ACP + NAD+  (cytosol)
   Genes: HMPREF1057_RS05360

39. 8-methyl-decanoyl-ACPmalonyl-[acyl-carrier-protein] C-acyltransferase (decarboxylating), EC 2.3.1.41
   8-methyl-decanoyl-ACP + H+ + Malonyl-[acyl-carrier protein] => 10-methyl-3-oxo-dodecanoyl-ACP + acyl carrier protein + CO2  (cytosol)
   Genes: (HMPREF1057_RS06965 or HMPREF1057_RS15910) and (HMPREF1057_RS06425 or HMPREF1057_RS09265 or HMPREF1057_RS06415)

40. 10-methyl-3-oxo-dodecanoyl-ACPNADP+ oxidoreductase, EC 1.1.1.100
   10-methyl-3-oxo-dodecanoyl-ACP + H+ + NADPH <=> 10-methyl-3-hydroxy-dodecanoyl-ACP + NADP+  (cytosol)
   Genes: HMPREF1057_RS02555 or HMPREF1057_RS07550 or HMPREF1057_RS06430 or HMPREF1057_RS06380

41. 10-methyl-3-hydroxy-dodecanoyl-ACP hydro-lyase, EC 4.2.1.59
   10-methyl-3-hydroxy-dodecanoyl-ACP => 10-methyl-trans-dodec-2-enoyl-ACP + H2O  (cytosol)

42. 10-methyl-trans-dodec-2-enoyl-ACPNAD+ oxidoreductase (A-specific), EC 1.3.1.9
   10-methyl-trans-dodec-2-enoyl-ACP + H+ + NADH => 10-methyl-dodecanoyl-ACP + NAD+  (cytosol)
   Genes: HMPREF1057_RS05360

43. 10-methyl-dodecanoyl-ACPmalonyl-[acyl-carrier-protein] C-acyltransferase (decarboxylating), EC 2.3.1.41
   10-methyl-dodecanoyl-ACP + H+ + Malonyl-[acyl-carrier protein] => 12-methyl-3-oxo-tetra-decanoyl-ACP + acyl carrier protein + CO2  (cytosol)
   Genes: (HMPREF1057_RS09265 or HMPREF1057_RS06425 or HMPREF1057_RS06415) and (HMPREF1057_RS15910 or HMPREF1057_RS06965)

44. 12-methyl-3-oxo-tetra-decanoyl-ACPNADP+ oxidoreductase, EC 1.1.1.100
   12-methyl-3-oxo-tetra-decanoyl-ACP + H+ + NADPH <=> 12-methyl-3-hydroxy-tetra-decanoyl-ACP + NADP+  (cytosol)
   Genes: HMPREF1057_RS07550 or HMPREF1057_RS02555 or HMPREF1057_RS06430 or HMPREF1057_RS06380

45. 12-methyl-3-hydroxy-tetra-decanoyl-ACP hydro-lyase, EC 4.2.1.59
   12-methyl-3-hydroxy-tetra-decanoyl-ACP => 12-methyl-trans-tetra-dec-2-enoyl-ACP + H2O  (cytosol)

46. 12-methyl-trans-tetra-dec-2-enoyl-ACPNAD+ oxidoreductase (A-specific), EC 1.3.1.9
   12-methyl-trans-tetra-dec-2-enoyl-ACP + H+ + NADH => 12-methyl-tetra-decanoyl-ACP + NAD+  (cytosol)
   Genes: HMPREF1057_RS05360

47. 12-methyl-tetra-decanoyl-ACPmalonyl-[acyl-carrier-protein] C-acyltransferase (decarboxylating), EC 2.3.1.41
   12-methyl-tetra-decanoyl-ACP + H+ + Malonyl-[acyl-carrier protein] => 14-methyl-3-oxo-hexa-decanoyl-ACP + acyl carrier protein + CO2  (cytosol)
   Genes: (HMPREF1057_RS15910 or HMPREF1057_RS06965) and (HMPREF1057_RS06425 or HMPREF1057_RS09265 or HMPREF1057_RS06415)

48. 14-methyl-3-oxo-hexa-decanoyl-ACPNADP+ oxidoreductase, EC 1.1.1.100
   14-methyl-3-oxo-hexa-decanoyl-ACP + H+ + NADPH <=> 14-methyl-3-hydroxy-hexa-decanoyl-ACP + NADP+  (cytosol)
   Genes: HMPREF1057_RS07550 or HMPREF1057_RS02555 or HMPREF1057_RS06380 or HMPREF1057_RS06430

49. 14-methyl-3-hydroxy-hexa-decanoyl-ACP hydro-lyase, EC 4.2.1.59
   14-methyl-3-hydroxy-hexa-decanoyl-ACP => 14-methyl-trans-hexa-dec-2-enoyl-ACP + H2O  (cytosol)

50. 14-methyl-trans-hexa-dec-2-enoyl-ACPNAD+ oxidoreductase (A-specific), EC 1.3.1.9
   14-methyl-trans-hexa-dec-2-enoyl-ACP + H+ + NADH => 14-methyl-hexa-decanoyl-ACP + NAD+  (cytosol)
   Genes: HMPREF1057_RS05360

51. 10-methyl-trans-undec-2-enoyl-ACPNAD+ oxidoreductase (A-specific), EC 1.3.1.9
   10-methyl-trans-undec-2-enoyl-ACP + H+ + NADH => 10-methyl-undecanoyl-ACP + NAD+  (cytosol)
   Genes: HMPREF1057_RS05360

52. 10-methyl-undecanoyl-ACPmalonyl-[acyl-carrier-protein] C-acyltransferase (decarboxylating), EC 2.3.1.41
   10-methyl-undecanoyl-ACP + H+ + Malonyl-[acyl-carrier protein] => 12-methyl-3-oxo-tridecanoyl-ACP + acyl carrier protein + CO2  (cytosol)
   Genes: (HMPREF1057_RS06965 or HMPREF1057_RS15910) and (HMPREF1057_RS06425 or HMPREF1057_RS09265 or HMPREF1057_RS06415)

53. 12-methyl-3-oxo-tridecanoyl-ACPNADP+ oxidoreductase, EC 1.1.1.100
   12-methyl-3-oxo-tridecanoyl-ACP + H+ + NADPH <=> 12-methyl-3-hydroxy-tridecanoyl-ACP + NADP+  (cytosol)
   Genes: HMPREF1057_RS07550 or HMPREF1057_RS02555 or HMPREF1057_RS06380 or HMPREF1057_RS06430

54. 12-methyl-trans-tridec-2-enoyl-ACPNAD+ oxidoreductase (A-specific), EC 1.3.1.9
   12-methyl-trans-tridec-2-enoyl-ACP + H+ + NADH => 12-methyl-tridecanoyl-ACP + NAD+  (cytosol)
   Genes: HMPREF1057_RS05360

55. 12-methyl-tridecanoyl-ACPmalonyl-[acyl-carrier-protein] C-acyltransferase (decarboxylating), EC 2.3.1.41
   12-methyl-tridecanoyl-ACP + H+ + Malonyl-[acyl-carrier protein] => 14-methyl-3-oxo-pentadecanoyl-ACP + acyl carrier protein + CO2  (cytosol)
   Genes: (HMPREF1057_RS06965 or HMPREF1057_RS15910) and (HMPREF1057_RS06415 or HMPREF1057_RS06425 or HMPREF1057_RS09265)

56. 14-methyl-3-oxo-pentadecanoyl-ACPNADP+ oxidoreductase, EC 1.1.1.100
   14-methyl-3-oxo-pentadecanoyl-ACP + H+ + NADPH <=> 14-methyl-3-hydroxy-pentadecanoyl-ACP + NADP+  (cytosol)
   Genes: HMPREF1057_RS06380 or HMPREF1057_RS06430 or HMPREF1057_RS02555 or HMPREF1057_RS07550

57. 14-methyl-trans-pentadec-2-enoyl-ACPNAD+ oxidoreductase (A-specific), EC 1.3.1.9
   14-methyl-trans-pentadec-2-enoyl-ACP + H+ + NADH => 14-methyl-pentadecanoyl-ACP + NAD+  (cytosol)
   Genes: HMPREF1057_RS05360

58. enoyl-[acyl-carrier-protein] reductase (NADH) (n-C16:0), EC 1.3.1.9
   H+ + NADH + trans-Hexadec-2-enoyl-[acyl-carrier protein] => NAD+ + Palmitoyl-ACP (n-C16:0ACP)  (cytosol)
   Genes: HMPREF1057_RS05360

59. 3-oxoacyl-[acyl-carrier-protein] synthase (n-C18:0), EC 2.3.1.41
   H+ + Malonyl-[acyl-carrier protein] + Palmitoyl-ACP (n-C16:0ACP) => 3-Oxooctadecanoyl-[acyl-carrier protein] + acyl carrier protein + CO2  (cytosol)
   Genes: (HMPREF1057_RS06965 or HMPREF1057_RS15910) and (HMPREF1057_RS09265 or HMPREF1057_RS06425 or HMPREF1057_RS06415)

60. 3-oxoacyl-[acyl-carrier-protein] reductase (n-C18:0), EC 1.1.1.100
   3-Oxooctadecanoyl-[acyl-carrier protein] + H+ + NADPH <=> (R)-3-Hydroxyoctadecanoyl-[acyl-carrier protein] + NADP+  (cytosol)
   Genes: HMPREF1057_RS06430 or HMPREF1057_RS06380 or HMPREF1057_RS07550 or HMPREF1057_RS02555

61. enoyl-[acyl-carrier-protein] reductase (NADH) (n-C18:0), EC 1.3.1.9
   H+ + NADH + trans-octadec-2-enoyl-[acyl-carrier protein] => NAD+ + Octadecanoyl-ACP (n-C18:0ACP)  (cytosol)
   Genes: HMPREF1057_RS05360

62. 4-methyl-trans-pent-2-enoyl-ACPNAD+ oxidoreductase (A-specific), EC 1.3.1.9
   4-methyl-trans-pent-2-enoyl-ACP + H+ + NADH => 4-methyl-pentanoyl-ACP + NAD+  (cytosol)
   Genes: HMPREF1057_RS05360

63. 4-methyl-pentanoyl-ACPmalonyl-[acyl-carrier-protein] C-acyltransferase (decarboxylating), EC 2.3.1.41
   4-methyl-pentanoyl-ACP + H+ + Malonyl-[acyl-carrier protein] => 6-methyl-3-oxo-heptanoyl-ACP + acyl carrier protein + CO2  (cytosol)
   Genes: (HMPREF1057_RS06965 or HMPREF1057_RS15910) and (HMPREF1057_RS06425 or HMPREF1057_RS09265 or HMPREF1057_RS06415)

64. 6-methyl-3-oxo-heptanoyl-ACPNADP+ oxidoreductase, EC 1.1.1.100
   6-methyl-3-oxo-heptanoyl-ACP + H+ + NADPH <=> 6-methyl-3-hydroxy-heptanoyl-ACP + NADP+  (cytosol)
   Genes: HMPREF1057_RS02555 or HMPREF1057_RS07550 or HMPREF1057_RS06380 or HMPREF1057_RS06430

65. 6-methyl-trans-hept-2-enoyl-ACPNAD+ oxidoreductase (A-specific), EC 1.3.1.9
   6-methyl-trans-hept-2-enoyl-ACP + H+ + NADH => 6-methyl-heptanoyl-ACP + NAD+  (cytosol)
   Genes: HMPREF1057_RS05360

66. 6-methyl-heptanoyl-ACPmalonyl-[acyl-carrier-protein] C-acyltransferase (decarboxylating), EC 2.3.1.41
   6-methyl-heptanoyl-ACP + H+ + Malonyl-[acyl-carrier protein] => 8-methyl-3-oxo-nonanoyl-ACP + acyl carrier protein + CO2  (cytosol)
   Genes: (HMPREF1057_RS09265 or HMPREF1057_RS06425 or HMPREF1057_RS06415) and (HMPREF1057_RS15910 or HMPREF1057_RS06965)

67. 8-methyl-3-oxo-nonanoyl-ACPNADP+ oxidoreductase, EC 1.1.1.100
   8-methyl-3-oxo-nonanoyl-ACP + H+ + NADPH <=> 8-methyl-3-hydroxy-nonanoyl-ACP + NADP+  (cytosol)
   Genes: HMPREF1057_RS02555 or HMPREF1057_RS07550 or HMPREF1057_RS06430 or HMPREF1057_RS06380

68. 8-methyl-trans-non-2-enoyl-ACPNAD+ oxidoreductase (A-specific), EC 1.3.1.9
   8-methyl-trans-non-2-enoyl-ACP + H+ + NADH => 8-methyl-nonanoyl-ACP + NAD+  (cytosol)
   Genes: HMPREF1057_RS05360

69. 8-methyl-nonanoyl-ACPmalonyl-[acyl-carrier-protein] C-acyltransferase (decarboxylating), EC 2.3.1.41
   8-methyl-nonanoyl-ACP + H+ + Malonyl-[acyl-carrier protein] => 10-methyl-3-oxo-undecanoyl-ACP + acyl carrier protein + CO2  (cytosol)
   Genes: (HMPREF1057_RS09265 or HMPREF1057_RS06425 or HMPREF1057_RS06415) and (HMPREF1057_RS15910 or HMPREF1057_RS06965)

70. 10-methyl-3-oxo-undecanoyl-ACPNADP+ oxidoreductase, EC 1.1.1.100
   10-methyl-3-oxo-undecanoyl-ACP + H+ + NADPH <=> 10-methyl-3-hydroxy-undecanoyl-ACP + NADP+  (cytosol)
   Genes: HMPREF1057_RS06380 or HMPREF1057_RS06430 or HMPREF1057_RS02555 or HMPREF1057_RS07550

71. Fatty-Acid- Coenzyme A Ligase (Tetradecanoate), EC 6.2.1.3
   ATP + CoA + tetradecanoate (n-C14:0) => AMP + Diphosphate + Tetradecanoyl-CoA (n-C14:0CoA)  (cytosol)
   Genes: HMPREF1057_RS13950 or HMPREF1057_RS08330 or HMPREF1057_RS08770 or HMPREF1057_RS16780 or HMPREF1057_RS01490

72. C160 Fatty Acid Activation, EC 6.2.1.3
   ATP + CoA + Hexadecanoate (n-C16:0) => AMP + Palmitoyl-CoA (n-C16:0CoA) + Diphosphate  (cytosol)
   Genes: HMPREF1057_RS01490 or HMPREF1057_RS13950 or HMPREF1057_RS16780 or HMPREF1057_RS08770 or HMPREF1057_RS08330

73. Fatty-Acid- Coenzyme A Ligase (Hexadecenoate)
   ATP + CoA + Hexadecenoate (n-C16:1) <=> AMP + Hexadecenoyl-CoA (n-C16:1CoA) + Diphosphate  (cytosol)
   Genes: HMPREF1057_RS13950 or HMPREF1057_RS16780 or HMPREF1057_RS08330 or HMPREF1057_RS08770 or HMPREF1057_RS01490

74. C180 Fatty Acid Activation, EC 6.2.1.3
   ATP + CoA + octadecanoate (n-C18:0) => AMP + Diphosphate + Stearoyl-CoA (n-C18:0CoA)  (cytosol)
   Genes: HMPREF1057_RS01490 or HMPREF1057_RS08330 or HMPREF1057_RS08770 or HMPREF1057_RS16780 or HMPREF1057_RS13950

75. C181 Fatty Acid Activation, EC 6.2.1.3
   ATP + CoA + octadecenoate (n-C18:1) => AMP + Octadecenoyl-CoA (n-C18:1CoA) + Diphosphate  (cytosol)
   Genes: HMPREF1057_RS08770 or HMPREF1057_RS08330 or HMPREF1057_RS16780 or HMPREF1057_RS13950 or HMPREF1057_RS01490

76. fatty-acid--CoA ligase (ANTEISO15), EC 6.2.1.3
   ATP + CoA + Fatty acid (Anteiso-C15:0) <=> fa4coa,Anteiso-C15:0 CoA Anteisopentadecanoyl-CoA + AMP + Diphosphate  (cytosol)
   Genes: HMPREF1057_RS01490 or HMPREF1057_RS16780 or HMPREF1057_RS08770 or HMPREF1057_RS08330 or HMPREF1057_RS13950

77. fatty-acid--CoA ligase (ANTEISO17), EC 6.2.1.3
   ATP + CoA + Fatty acid (Anteiso-C17:0) <=> fa12coa,Anteiso-C17:0 CoA Anteisoheptadecanoyl-CoA + AMP + Diphosphate  (cytosol)
   Genes: HMPREF1057_RS01490 or HMPREF1057_RS08770 or HMPREF1057_RS08330 or HMPREF1057_RS16780 or HMPREF1057_RS13950

78. fatty-acid--CoA ligase (ISO14), EC 6.2.1.3
   ATP + CoA + Fatty acid (Iso-C14:0) <=> AMP + fa1coa,Iso-C14:0 CoA Isotetradecanoyl-CoA + Diphosphate  (cytosol)
   Genes: HMPREF1057_RS01490 or HMPREF1057_RS13950 or HMPREF1057_RS08770 or HMPREF1057_RS08330 or HMPREF1057_RS16780

79. fatty-acid--CoA ligase (ISO15), EC 6.2.1.3
   ATP + CoA + Fatty acid (Iso-C15:0) <=> AMP + fa3coa,Iso-C15:0 CoA Isopentadecanoyl-CoA + Diphosphate  (cytosol)
   Genes: HMPREF1057_RS01490 or HMPREF1057_RS13950 or HMPREF1057_RS08330 or HMPREF1057_RS08770 or HMPREF1057_RS16780

80. fatty-acid--CoA ligase (ISO16), EC 6.2.1.3
   ATP + CoA + Fatty acid (iso-C16:0) <=> AMP + fa6coa,Iso-C16:0 CoA Isohexadecanoyl-CoA + Diphosphate  (cytosol)
   Genes: HMPREF1057_RS01490 or HMPREF1057_RS08770 or HMPREF1057_RS08330 or HMPREF1057_RS16780 or HMPREF1057_RS13950

81. fatty-acid--CoA ligase (ISO17), EC 6.2.1.3
   ATP + CoA + Fatty acid (Iso-C17:0) <=> AMP + fa11coa, Iso-C17:0 CoA Isoheptadecanoyl-CoA + Diphosphate  (cytosol)
   Genes: HMPREF1057_RS01490 or HMPREF1057_RS16780 or HMPREF1057_RS08330 or HMPREF1057_RS08770 or HMPREF1057_RS13950

82. beta-ketoacyl-ACP synthase, EC 2.3.1.41
   Acetyl-ACP + H+ + Malonyl-[acyl-carrier protein] => acyl carrier protein + Acetoacetyl-ACP + CO2  (cytosol)
   Genes: ((HMPREF1057_RS15910 or HMPREF1057_RS06965) and (HMPREF1057_RS09265 or HMPREF1057_RS06425 or HMPREF1057_RS06415)) or HMPREF1057_RS06385

83. 3-oxoacyl-[acyl-carrier-protein] reductase (n-C4:0), EC 1.1.1.100
   Acetoacetyl-ACP + H+ + NADPH <=> (3R)-3-Hydroxyacyl-[acyl-carrier protein] + NADP+  (cytosol)
   Genes: HMPREF1057_RS06430 or HMPREF1057_RS06380 or HMPREF1057_RS07550 or HMPREF1057_RS02555

84. 3-hydroxyacyl-[acyl-carrier-protein] dehydratase (n-C4:0), EC 4.2.1.59
   (3R)-3-Hydroxyacyl-[acyl-carrier protein] => But-2-enoyl-[acyl-carrier protein] + H2O  (cytosol)

85. enoyl-[acyl-carrier-protein] reductase (NADH) (n-C4:0), EC 1.3.1.9
   But-2-enoyl-[acyl-carrier protein] + H+ + NADH => Butyryl-ACP (n-C4:0ACP) + NAD+  (cytosol)
   Genes: HMPREF1057_RS05360

86. 3-oxoacyl-[acyl-carrier-protein] synthase (n-C6:0), EC 2.3.1.41
   Butyryl-ACP (n-C4:0ACP) + H+ + Malonyl-[acyl-carrier protein] => 3-Oxohexanoyl-[acyl-carrier protein] + acyl carrier protein + CO2  (cytosol)
   Genes: ((HMPREF1057_RS15910 or HMPREF1057_RS06965) and (HMPREF1057_RS06425 or HMPREF1057_RS09265 or HMPREF1057_RS06415)) or HMPREF1057_RS06385

87. 3-oxoacyl-[acyl-carrier-protein] reductase (n-C6:0), EC 1.1.1.100
   3-Oxohexanoyl-[acyl-carrier protein] + H+ + NADPH <=> (R)-3-Hydroxyhexanoyl-[acyl-carrier protein] + NADP+  (cytosol)
   Genes: HMPREF1057_RS02555 or HMPREF1057_RS07550 or HMPREF1057_RS06430 or HMPREF1057_RS06380

88. 3-hydroxyacyl-[acyl-carrier-protein] dehydratase (n-C6:0), EC 4.2.1.59
   (R)-3-Hydroxyhexanoyl-[acyl-carrier protein] => H2O + trans-Hex-2-enoyl-[acyl-carrier protein]  (cytosol)

89. enoyl-[acyl-carrier-protein] reductase (NADH) (n-C6:0), EC 1.3.1.9
   H+ + NADH + trans-Hex-2-enoyl-[acyl-carrier protein] => Hexanoyl-ACP (n-C6:0ACP) + NAD+  (cytosol)
   Genes: HMPREF1057_RS05360

90. 3-oxoacyl-[acyl-carrier-protein] synthase (n-C8:0), EC 2.3.1.41
   H+ + Hexanoyl-ACP (n-C6:0ACP) + Malonyl-[acyl-carrier protein] => 3-Oxooctanoyl-[acyl-carrier protein] + acyl carrier protein + CO2  (cytosol)
   Genes: ((HMPREF1057_RS06965 or HMPREF1057_RS15910) and (HMPREF1057_RS06415 or HMPREF1057_RS06425 or HMPREF1057_RS09265)) or HMPREF1057_RS06385

91. 3-oxoacyl-[acyl-carrier-protein] reductase (n-C8:0), EC 1.1.1.100
   3-Oxooctanoyl-[acyl-carrier protein] + H+ + NADPH <=> (R)-3-Hydroxyoctanoyl-[acyl-carrier protein] + NADP+  (cytosol)
   Genes: HMPREF1057_RS06380 or HMPREF1057_RS06430 or HMPREF1057_RS07550 or HMPREF1057_RS02555

92. 3-hydroxyacyl-[acyl-carrier-protein] dehydratase (n-C8:0), EC 4.2.1.59
   (R)-3-Hydroxyoctanoyl-[acyl-carrier protein] => H2O + trans-Oct-2-enoyl-[acyl-carrier protein]  (cytosol)

93. enoyl-[acyl-carrier-protein] reductase (NADH) (n-C8:0), EC 1.3.1.9
   H+ + NADH + trans-Oct-2-enoyl-[acyl-carrier protein] => NAD+ + Octanoyl-ACP (n-C8:0ACP)  (cytosol)
   Genes: HMPREF1057_RS05360

94. 3-oxoacyl-[acyl-carrier-protein] synthase (n-C10:0), EC 2.3.1.41
   H+ + Malonyl-[acyl-carrier protein] + Octanoyl-ACP (n-C8:0ACP) => 3-Oxodecanoyl-[acyl-carrier protein] + acyl carrier protein + CO2  (cytosol)
   Genes: ((HMPREF1057_RS06965 or HMPREF1057_RS15910) and (HMPREF1057_RS06415 or HMPREF1057_RS09265 or HMPREF1057_RS06425)) or HMPREF1057_RS06385

95. 3-oxoacyl-[acyl-carrier-protein] reductase (n-C10:0), EC 1.1.1.100
   3-Oxodecanoyl-[acyl-carrier protein] + H+ + NADPH <=> (R)-3-Hydroxydecanoyl-[acyl-carrier protein] + NADP+  (cytosol)
   Genes: HMPREF1057_RS06380 or HMPREF1057_RS06430 or HMPREF1057_RS02555 or HMPREF1057_RS07550

96. 3-hydroxyacyl-[acyl-carrier-protein] dehydratase (n-C10:0), EC 4.2.1.59
   (R)-3-Hydroxydecanoyl-[acyl-carrier protein] => H2O + trans-Dec-2-enoyl-[acyl-carrier protein]  (cytosol)

97. enoyl-[acyl-carrier-protein] reductase (NADH) (n-C10:0), EC 1.3.1.9
   H+ + NADH + trans-Dec-2-enoyl-[acyl-carrier protein] => Decanoyl-ACP (n-C10:0ACP) + NAD+  (cytosol)
   Genes: HMPREF1057_RS05360

98. 3-oxoacyl-[acyl-carrier-protein] synthase (n-C12:0), EC 2.3.1.41
   Decanoyl-ACP (n-C10:0ACP) + H+ + Malonyl-[acyl-carrier protein] => 3-Oxododecanoyl-[acyl-carrier protein] + acyl carrier protein + CO2  (cytosol)
   Genes: ((HMPREF1057_RS15910 or HMPREF1057_RS06965) and (HMPREF1057_RS09265 or HMPREF1057_RS06425 or HMPREF1057_RS06415)) or HMPREF1057_RS06385

99. 3-oxoacyl-[acyl-carrier-protein] reductase (n-C12:0), EC 1.1.1.100
   3-Oxododecanoyl-[acyl-carrier protein] + H+ + NADPH <=> (R)-3-Hydroxydodecanoyl-[acyl-carrier protein] + NADP+  (cytosol)
   Genes: HMPREF1057_RS07550 or HMPREF1057_RS02555 or HMPREF1057_RS06380 or HMPREF1057_RS06430

100. 3-hydroxyacyl-[acyl-carrier-protein] dehydratase (n-C12:0), EC 4.2.1.59
   (R)-3-Hydroxydodecanoyl-[acyl-carrier protein] => H2O + trans-Dodec-2-enoyl-[acyl-carrier protein]  (cytosol)

101. enoyl-[acyl-carrier-protein] reductase (NADH) (n-C12:0), EC 1.3.1.9
   H+ + NADH + trans-Dodec-2-enoyl-[acyl-carrier protein] => Dodecanoyl-ACP (n-C12:0ACP) + NAD+  (cytosol)
   Genes: HMPREF1057_RS05360

102. 3-oxoacyl-[acyl-carrier-protein] synthase (n-C14:0), EC 2.3.1.41
   Dodecanoyl-ACP (n-C12:0ACP) + H+ + Malonyl-[acyl-carrier protein] => 3-Oxotetradecanoyl-[acyl-carrier protein] + acyl carrier protein + CO2  (cytosol)
   Genes: ((HMPREF1057_RS09265 or HMPREF1057_RS06425 or HMPREF1057_RS06415) and (HMPREF1057_RS06965 or HMPREF1057_RS15910)) or HMPREF1057_RS06385

103. 3-oxoacyl-[acyl-carrier-protein] reductase (n-C14:0), EC 1.1.1.100
   3-Oxotetradecanoyl-[acyl-carrier protein] + H+ + NADPH <=> (R)-3-Hydroxytetradecanoyl-[acyl-carrier protein] + NADP+  (cytosol)
   Genes: HMPREF1057_RS06430 or HMPREF1057_RS06380 or HMPREF1057_RS02555 or HMPREF1057_RS07550

104. 3-hydroxyacyl-[acyl-carrier-protein] dehydratase (n-C14:0), EC 4.2.1.59
   (R)-3-Hydroxytetradecanoyl-[acyl-carrier protein] => H2O + trans-Tetradec-2-enoyl-[acyl-carrier protein]  (cytosol)

105. enoyl-[acyl-carrier-protein] reductase (NADH) (n-C14:0), EC 1.3.1.9
   H+ + NADH + trans-Tetradec-2-enoyl-[acyl-carrier protein] => Myristoyl-ACP (n-C14:0ACP) + NAD+  (cytosol)
   Genes: HMPREF1057_RS05360

106. 3-oxoacyl-[acyl-carrier-protein] synthase (n-C16:0), EC 2.3.1.41
   H+ + Malonyl-[acyl-carrier protein] + Myristoyl-ACP (n-C14:0ACP) => 3-Oxohexadecanoyl-[acyl-carrier protein] + acyl carrier protein + CO2  (cytosol)
   Genes: ((HMPREF1057_RS06425 or HMPREF1057_RS09265 or HMPREF1057_RS06415) and (HMPREF1057_RS15910 or HMPREF1057_RS06965)) or HMPREF1057_RS06385

107. 3-oxoacyl-[acyl-carrier-protein] reductase (n-C16:0), EC 1.1.1.100
   3-Oxohexadecanoyl-[acyl-carrier protein] + H+ + NADPH <=> R-3-hydroxypalmitoyl-[acyl-carrier protein] + NADP+  (cytosol)
   Genes: HMPREF1057_RS07550 or HMPREF1057_RS02555 or HMPREF1057_RS06430 or HMPREF1057_RS06380

Subsystem: Fatty acid synthesis